Genome-scale model of Yarrowia lipolytica W29 (yhong075-sketch/iyali26_gem): Reactions with no subsystem
Organism: Yarrowia lipolytica
114 reactions and 53 genes.

1. NAD diphosphatase (R564), EC 3.6.1.22
   NAD + H2O → AMP + NMN  (peroxisome)
   Genes: YALI1_F11635g [YALI1F11635g]

2. NAD synthase (R569), EC 6.3.5.1
   ATP + H2O + deamido-NAD(+) + L-glutamine → AMP + diphosphate + NAD + L-glutamate  (nucleus)
   Genes: YALI1_A21156g [YALI1A21156g]

3. nicotinamide-nucleotide adenylyltransferase (R579), EC 2.7.7.1, 2.7.7.18
   ATP + NMN → diphosphate + NAD  (nucleus)
   Genes: COBRAProtein538 [YALI1E30400g] or YALI1_A20611g [YALI1A20611g]

4. nucleoside diphosphatase (R586), EC 3.6.1.42
   H2O + UDP → phosphate + UMP  (Golgi apparatus)
   Genes: YALI1_C25093g [YALI1C25093g]

5. Nucleoside-diphosphatase (UDP), Golgi apparatus (R_NDP7g), EC 3.1.3.2
   UDP + H2O ⇌ UMP + phosphate + H+_p+1  (Golgi apparatus)
   Genes: COBRAProtein94 [YALI1E41893g]

6. nucleoside-diphosphatase (GDP), Golgi (R602), EC 3.6.1.42
   GDP + H2O → phosphate + GMP  (Golgi apparatus)
   Genes: YALI1_C25093g [YALI1C25093g]

7. reduced glutathione via ABC system (R696), EC 7.4.2.10
   H2O [cytoplasm] + ATP [cytoplasm] + glutathione [cytoplasm] → phosphate [cytoplasm] + ADP [cytoplasm] + glutathione [vacuole]
   Genes: COBRAProtein601 [YALI1E30014g] or YALI1_F15961g [YALI1F15961g] Closed in the default model.

8. ribonucleotide reductase (R707), EC 1.17.4.1
   ADP + TRX1 → H2O + dADP + TRX1-disulphide  (nucleus)
   Genes: YALI1_D04261g [YALI1D04261g] or YALI1_F39330g [YALI1F39330g] or YALI1_B05072g [YALI1B05072g]

9. ribonucleotide reductase (R709), EC 1.17.4.1
   TRX1 + CDP → H2O + TRX1-disulphide + dCDP  (nucleus)
   Genes: YALI1_D04261g [YALI1D04261g] or YALI1_F39330g [YALI1F39330g] or YALI1_B05072g [YALI1B05072g]

10. ribonucleotide reductase (R711), EC 1.17.4.1
   TRX1 + GDP → H2O + TRX1-disulphide + dGDP  (nucleus)
   Genes: YALI1_D04261g [YALI1D04261g] or YALI1_F39330g [YALI1F39330g] or YALI1_B05072g [YALI1B05072g]

11. taurcholate via ABC system (R746)
   H2O [cytoplasm] + ATP [cytoplasm] + taurocholic acid [cytoplasm] → phosphate [cytoplasm] + ADP [cytoplasm] + taurocholic acid [vacuole]
   Genes: YALI1_E17258g [YALI1E17258g] Closed in the default model.

12. thiamin diphosphatase (R750), EC 3.1.3.2
   2 H2O + TDP → 2 phosphate + H+_p+1 + thiamine  (extracellular)
   Genes: YALI1_C09285g [YALI1C09285g] or (YALI1_A12688g [YALI1A12688g] and COBRAProtein92 [YALI1E32054g] and YALI1_E38701g [YALI1E38701g] and COBRAProtein94 [YALI1E41893g] and YALI1_F30289g [YALI1F30289g] and YALI1_F33143g [YALI1F33143g])

13. UMP kinase (R782), EC 2.7.4.14, 2.7.4.22, 2.7.4.4
   ATP + UMP ⇌ ADP + UDP  (nucleus)
   Genes: YALI1_F12969g [YALI1F12969g]

14. uridylate kinase (dUMP) (R789), EC 2.7.4.9, 2.7.4.13, 2.7.4.14, 2.7.4.4
   ATP + dUMP ⇌ ADP + dUDP  (nucleus)
   Genes: YALI1_F12969g [YALI1F12969g]

15. 5-formyltetrahydrofolate:10-formyltetrahydrofolate isomerase (R990)
   H2O + ATP + 5-formyltetrahydrofolic acid → phosphate + ADP + 10-formyl-THF  (cytoplasm)

16. cholestenol delta-isomerase, lumped reaction (R1040), EC 5.3.3.5
   oxygen + S-adenosyl-L-methionine + zymosterol → 2 H2O + S-adenosyl-L-homocysteine + ergosta-5,7,22,24(28)-tetraen-3beta-ol + H+_p+1  (cytoplasm) Closed in the default model.

17. poylamine oxidase (R669), EC 1.5.3.16
   H2O + oxygen + spermine + H+_p+1 → 3-aminopropanal + hydrogen peroxide + spermidine  (cytoplasm)
   Genes: YALI1_B30275g [YALI1B30275g]

18. spermidine acetyltransferase (R1324), EC 2.3.1.57
   acetyl-CoA + spermidine + 2 H+_p+1 → CoA + N(1)-acetylspermidine  (cytoplasm)

19. polyamine oxidase (R666)
   H2O + oxygen + N(1)-acetylspermidine → 3-aminopropanal + hydrogen peroxide + N-acetylputrescine + H+_p+1  (cytoplasm)
   Genes: YALI1_B30275g [YALI1B30275g]

20. UDP-glucose:ergosterol glucosyltransferase (R777), EC 2.4.1.-, 2.4.1.173
   UDP-D-glucose + ergosterol + 2 H+_p+1 → UDP + ergosterol 3-beta-D-glucoside  (cytoplasm)
   Genes: COBRAProtein653 [YALI1D23067g]

21. 4-amino-5-hydroxymethyl-2-methylpyrimidine synthetase (R970)
   3 H+_p+1 + 5'-phosphoribosyl-5-aminoimidazole → phosphate + 4-amino-5-hydroxymethyl-2-methylpyrimidine + glycolaldehyde  (cytoplasm)

22. diamine transaminase (R1095), EC 2.3.1.57
   acetyl-CoA + spermine + 3 H+_p+1 → CoA + N(1)-acetylspermine  (cytoplasm)

23. poylamine oxidase (R668), EC 1.5.3.16
   H2O + oxygen + N(1)-acetylspermine → 3-aminopropanal + hydrogen peroxide + N(1)-acetylspermidine  (cytoplasm)
   Genes: YALI1_B30275g [YALI1B30275g]

24. L-2-amino-3-oxobutanoate decarboxylation (spontaneous) (R1195), EC 1.1.1.381
   H+_p+1 + L-2-amino-3-oxobutanoate → CO2 + aminoacetone  (cytoplasm)

25. methylglyoxal synthase (R1252), EC 4.2.3.3
   dihydroxyacetone phosphate + 2 H+_p+1 → phosphate + methylglyoxal  (cytoplasm)

26. pyridoxamine phosphatase (R1304)
   H2O + pyridoxamine 5'-phosphate + H+_p+1 → phosphate + pyridoxamine  (cytoplasm)

27. pyridoxamine kinase (R1303), EC 2.7.1.35
   ATP + pyridoxamine → ADP + pyridoxamine 5'-phosphate + H+_p+1  (cytoplasm)

28. pyrimidine phosphatase (R1307)
   H2O + 5-amino-6-(5-phosphoribitylamino)uracil + 2 H+_p+1 → phosphate + 5-amino-6-(D-ribitylamino)uracil  (cytoplasm)

29. thiazole phosphate synthesis (ribose 5-phosphate) (R1343), EC 2.4.2.60
   H+_p+1 + L-glycine + L-cysteine + O-acetyl-L-homoserine + ribose-5-phosphate → pyruvate + 3 H2O + ammonium + CO2 + gamma-aminobutyrate + acetate + 4-methyl-5-(2-phosphonooxyethyl)thiazole  (cytoplasm)
   Genes: COBRAProtein875 [YALI1A09553g]

30. thiazole phosphate synthesis (xylulose 5-phosphate) (R1344)
   H+_p+1 + L-glycine + L-cysteine + O-acetyl-L-homoserine + D-xylulose 5-phosphate → pyruvate + 3 H2O + ammonium + CO2 + gamma-aminobutyrate + acetate + 4-methyl-5-(2-phosphonooxyethyl)thiazole  (cytoplasm)

31. spontaneous 2-amino-3-carboxymuconate-6-semialdehyde to quinolinate (R1376)
   2-amino-3-carboxymuconate-6-semialdehyde + H+_p+1 → H2O + quinolinate  (cytoplasm)

32. ALCDH nadp hi (R_ALCDH_nadp_hi), EC 1.1.1.1
   ethanol + NADP(+)_C21H28N7O17P3 ⇌ H+_p+1 + NADPH + acetaldehyde  (cytoplasm)
   Genes: COBRAProtein119 [YALI1A15227g] or COBRAProtein122 [YALI1E09329g] or COBRAProtein123 [YALI1E21128g]

33. CYST II (R_CYST_II), EC 2.5.1.47
   3-phospho-serine + hydrogen sulfide + H+_p+1 ⇌ L-cysteine + phosphate  (cytoplasm)
   Genes: COBRAProtein257 [YALI1E10364g]

34. newBiom
   17.05 H2O [cytoplasm] + 0.29902 L-glutamate [cytoplasm] + 0.05023 L-methionine [cytoplasm] + 0.04558 AMP [cytoplasm] + 0.00357 dAMP [cytoplasm] + 0.04558 GMP [cytoplasm] + 0.04429 CMP [cytoplasm] + 0.45457 L-alanine [cytoplasm] + 0.10443 L-glutamine [cytoplasm] + 17.05 ATP [cytoplasm] + 0.05953 UMP [cytoplasm] + 0.29476 L-aspartate [cytoplasm] + 0.28772 L-glycine [cytoplasm] + 0.02814 trehalose [cytoplasm] + 0.15922 L-arginine [cytoplasm] + 0.10076 L-asparagine [cytoplasm] + 0.00149 zymosterol [cytoplasm] + 0.18369 L-serine [cytoplasm] + 0.00654 L-cysteine [cytoplasm] + 0.00238 dCMP [cytoplasm] + 0.00238 dGMP [cytoplasm] + 0.00357 dTMP [cytoplasm] + 0.51372 glycogen [cytoplasm] + 0.06569 L-histidine [cytoplasm] + 0.19092 L-isoleucine [cytoplasm] + 0.16318 L-proline [cytoplasm] + 0.18964 L-threonine [cytoplasm] + 0.02814 L-tryptophan [cytoplasm] + 0.29367 L-leucine [cytoplasm] + 0.28356 L-lysine [cytoplasm] + 0.13267 L-phenylalanine [cytoplasm] + 0.01982 sulphate [cytoplasm] + 0.10106 L-tyrosine [cytoplasm] + 0.00069 ergosterol [cytoplasm] + 0.26216 L-valine [cytoplasm] + 1.12434 (1-3)-beta-D-glucan [cytoplasm] + 0.80045 mannan [cytoplasm] + 0.0019 phosphatidyl-L-serine [endosomal membrane] + 0.059 triglyceride [lipid particle] + 0.004777 1-phosphatidyl-1D-myo-inositol [endosomal membrane] + 0.0038 phosphatidylethanolamine [lipid particle] + 0.0057 phosphatidylcholine [lipid particle] + 0.000943 phosphatidate [lipid particle] → 17.05 H+_p+1 [cytoplasm] + 17.05 phosphate [cytoplasm] + 17.05 ADP [cytoplasm] + biomass [cytoplasm]

35. L-Serine hydro-lyase (adding homocysteine) Glycine, serine and threonine metabolism EC:4.2.1.22 (r0210)
   hydrogen sulfide + H+_p+1 + L-serine ⇌ L-cysteine + H2O  (cytoplasm)
   Genes: COBRAProtein253 [YALI1E11255g]

36. MDHy (R_MDHy), EC 1.1.1.37
   (S)-malate + NADP(+)_C21H28N7O17P3 ⇌ H+_p+1 + oxaloacetate + NADPH  (cytoplasm)
   Genes: COBRAProtein481 [YALI1E17214g]

37. Glycerone phosphate phosphohydrolase (alkaline optimum) EC:3.1.3.1 (r0242), EC 3.1.3.2
   Dihydroxy-Acetone + phosphate ⇌ dihydroxyacetone phosphate + H2O + 2 H+_p+1  (cytoplasm)
   Genes: COBRAProtein94 [YALI1E41893g]

38. alcohol dehydrogenase, (acetaldehyde to ethanol) (R1377), EC 1.1.1.1
   NADH + acetaldehyde → NAD + ethanol  (cytoplasm)
   Genes: COBRAProtein119 [YALI1A15227g] or YALI1_A16292g [YALI1A16292g] or YALI1_D33961g [YALI1D33961g] or COBRAProtein122 [YALI1E09329g] or COBRAProtein123 [YALI1E21128g]

39. Catalase A, peroxisomal (ethanol) (R_CAT2p), EC 1.11.1.6
   ethanol [cytoplasm] + hydrogen peroxide [peroxisome] → acetaldehyde [cytoplasm] + 2 H2O [peroxisome]
   Genes: COBRAProtein227 [YALI1E40671g]

40. chorismate pyruvate lyase (R1043), EC 4.1.3.40
   chorismate → pyruvate + 4-hydroxybenzoate  (cytoplasm)

41. CMP nucleosidase (R1048), EC 3.2.2.10
   H2O + CMP → cytosine + ribose-5-phosphate  (cytoplasm)

42. yUMP synthetase (R804), EC 5.4.99.-, 5.4.99.25
   uracil + ribose-5-phosphate ⇌ H2O + pseudouridine 5'-phosphate  (cytoplasm)
   Genes: YALI1_F24171g [YALI1F24171g] or YALI1_D33465g [YALI1D33465g] or COBRAProtein679 [YALI1C17932g]

43. ATP deamination (R1078)
   H2O + ATP → ammonium + ITP  (cytoplasm)

44. dATP deamination (R1079)
   H2O + dATP → 4 H+_p+1 + ammonium + dITP  (cytoplasm)

45. ADP deamination (R1080)
   H2O + ADP → ammonium + IDP  (cytoplasm)

46. dADP deamination (R1081)
   H2O + dADP → 3 H+_p+1 + ammonium + dIDP  (cytoplasm)

47. dihydroneopterin triphosphate pyrophosphatase (R1097)
   H2O + 7,8-dihydroneopterin 3'-triphosphate → diphosphate + 7,8-dihydroneopterin 3'-phosphate  (cytoplasm)

48. fructose-1-phosphate kinase (R1132), EC 2.7.1.11, 2.7.1.56
   ATP + D-fructose 1-phosphate → ADP + D-fructose 1,6-bisphosphate  (cytoplasm)

49. guanosine kinase (R1154), EC 2.7.1.73
   ATP + guanosine → GMP + ADP  (cytoplasm)

50. yeast 8 biomass pseudoreaction (R1710)
   1.1348 (1-6)-beta-D-glucan [endosome] + 59.276 H2O [cytoplasm] + 0.046 AMP [cytoplasm] + 0.0036 dAMP [cytoplasm] + 0.046 GMP [cytoplasm] + 0.0447 CMP [cytoplasm] + 59.276 ATP [cytoplasm] + 0.0599 UMP [cytoplasm] + 0.4588 Ala-tRNA(Ala) [cytoplasm] + 0.0234 trehalose [cytoplasm] + 0.1607 Arg-tRNA(Arg) [cytoplasm] + 0.1017 Asn-tRNA(Asn) [cytoplasm] + 0.2975 Asp-tRNA(Asp) [cytoplasm] + 1e-06 chitin [cytoplasm] + 0.0066 Cys-tRNA(Cys) [cytoplasm] + 0.0024 dCMP [cytoplasm] + 0.0024 dGMP [cytoplasm] + 0.0036 dTMP [cytoplasm] + 0.5185 glycogen [cytoplasm] + 0.1054 Gln-tRNA(Gln) [cytoplasm] + 0.3018 Glu-tRNA(Glu) [cytoplasm] + 0.2904 Gly-tRNA(Gly) [cytoplasm] + 0.0663 His-tRNA(His) [cytoplasm] + 0.1927 Ile-tRNA(Ile) [cytoplasm] + 0.2964 Leu-tRNA(Leu) [cytoplasm] + 0.2862 Lys-tRNA(Lys) [cytoplasm] + 0.0507 Met-tRNA(Met) [cytoplasm] + 0.1339 Phe-tRNA(Phe) [cytoplasm] + 0.1647 Pro-tRNA(Pro) [cytoplasm] + 0.00099 riboflavin [cytoplasm] + 0.1854 Ser-tRNA(Ser) [cytoplasm] + 0.02 sulphate [cytoplasm] + 0.1914 Thr-tRNA(Thr) [cytoplasm] + 0.0284 Trp-tRNA(Trp) [cytoplasm] + 0.102 Tyr-tRNA(Tyr) [cytoplasm] + 0.2646 Val-tRNA(Val) [cytoplasm] + 1.1348 (1-3)-beta-D-glucan [cytoplasm] + 0.8079 mannan [cytoplasm] + lipid [cytoplasm] + 1e-06 heme a [cytoplasm] → 59.305 H+_p+1 [cytoplasm] + 58.7 phosphate [cytoplasm] + 59.276 ADP [cytoplasm] + 0.4588 tRNA(Ala) [cytoplasm] + 0.1607 tRNA(Arg) [cytoplasm] + 0.1017 tRNA(Asn) [cytoplasm] + 0.2975 tRNA(Asp) [cytoplasm] + 0.0066 tRNA(Cys) [cytoplasm] + 0.1054 tRNA(Gln) [cytoplasm] + 0.3018 tRNA(Glu) [cytoplasm] + 0.2904 tRNA(Gly) [cytoplasm] + 0.0663 tRNA(His) [cytoplasm] + 0.1927 tRNA(Ile) [cytoplasm] + 0.2964 tRNA(Leu) [cytoplasm] + 0.2862 tRNA(Lys) [cytoplasm] + 0.0507 tRNA(Met) [cytoplasm] + 0.1339 tRNA(Phe) [cytoplasm] + 0.1647 tRNA(Pro) [cytoplasm] + 0.1854 tRNA(Ser) [cytoplasm] + 0.1914 tRNA(Thr) [cytoplasm] + 0.0284 tRNA(Trp) [cytoplasm] + 0.102 tRNA(Tyr) [cytoplasm] + 0.2646 tRNA(Val) [cytoplasm] + biomass [cytoplasm] Closed in the default model.

51. biomass_C
   23.09 H2O [cytoplasm] + 0.055401 AMP [cytoplasm] + 0.01007 dAMP [cytoplasm] + 0.050871 GMP [cytoplasm] + 0.05721 CMP [cytoplasm] + 23.09 ATP [cytoplasm] + 0.059363 UMP [cytoplasm] + 0.00686 trehalose [cytoplasm] + 0.003029 zymosterol [cytoplasm] + 0.868358 chitin [cytoplasm] + 0.010436 dCMP [cytoplasm] + 0.009226 dGMP [cytoplasm] + 0.010353 dTMP [cytoplasm] + 0.02 sulphate [cytoplasm] + 0.035251 ergosterol [cytoplasm] + 0.943397 (1-3)-beta-D-glucan [cytoplasm] + 0.235849 mannan [cytoplasm] + 3.5e-05 phosphatidyl-L-serine [endosomal membrane] + 0.000234 triglyceride [lipid particle] + 7.5e-05 1-phosphatidyl-1D-myo-inositol [endosomal membrane] + 0.000237 phosphatidylethanolamine [lipid particle] + 0.000346 phosphatidylcholine [lipid particle] + 5.8e-05 phosphatidate [lipid particle] + 0.172773 Protein-incorporated L-valine_C5H11NO2 requirement (experimental B split) [cytoplasm] + 0.567939 Protein-incorporated L-alanine_C3H7NO2 requirement (experimental B split) [cytoplasm] + 0.125563 Protein-incorporated L-arginine_C6H14N4O2 requirement (experimental B split) [cytoplasm] + 0.186498 Protein-incorporated L-asparagine_C4H8N2O3 requirement (experimental B split) [cytoplasm] + 0.186531 Protein-incorporated L-aspartate_C4H7NO4 requirement (experimental B split) [cytoplasm] + 0.003632 Protein-incorporated L-cysteine_C3H7NO2S requirement (experimental B split) [cytoplasm] + 0.243866 Protein-incorporated L-glutamine_C5H10N2O3 requirement (experimental B split) [cytoplasm] + 0.243904 Protein-incorporated L-glutamate_C5H9NO4 requirement (experimental B split) [cytoplasm] + 0.509943 Protein-incorporated L-glycine_C2H5NO2 requirement (experimental B split) [cytoplasm] + 0.053881 Protein-incorporated L-histidine_C6H9N3O2 requirement (experimental B split) [cytoplasm] + 0.090566 Protein-incorporated L-isoleucine_C6H13NO2 requirement (experimental B split) [cytoplasm] + 0.19455 Protein-incorporated L-leucine_C6H13NO2 requirement (experimental B split) [cytoplasm] + 0.275005 Protein-incorporated L-lysine_C6H14N2O2 requirement (experimental B split) [cytoplasm] + 0.044232 Protein-incorporated L-methionine_C5H11NO2S requirement (experimental B split) [cytoplasm] + 0.082571 Protein-incorporated L-phenylalanine_C9H11NO2 requirement (experimental B split) [cytoplasm] + 0.206372 Protein-incorporated L-proline_C5H9NO2 requirement (experimental B split) [cytoplasm] + 0.284699 Protein-incorporated L-serine_C3H7NO3 requirement (experimental B split) [cytoplasm] + 0.210543 Protein-incorporated L-threonine_C4H9NO3 requirement (experimental B split) [cytoplasm] + 0.002154 Protein-incorporated L-tryptophan_C11H12N2O2 requirement (experimental B split) [cytoplasm] + 0.041282 Protein-incorporated L-tyrosine_C9H11NO3 requirement (experimental B split) [cytoplasm] + 0.0001 ubiquinone-9 [mitochondria] → 23.09 H+_p+1 [cytoplasm] + 23.09 phosphate [cytoplasm] + 23.09 ADP [cytoplasm] + biomass [cytoplasm]

52. insosine kinase (R1178), EC 2.7.1.73
   ATP + inosine → IMP + ADP  (cytoplasm)

53. nucleoside-triphosphatase (dGTP) (R1274), EC 3.6.1.-, 3.6.1.15
   H2O + dGTP → phosphate + dGDP  (cytoplasm)

54. nucleoside-diphosphatase (dGDP) (R1273), EC 3.6.1.55, 3.6.1.6, 3.1.3.5
   H2O + dGDP → phosphate + dGMP  (cytoplasm)

55. panthetheine-phosphate adenylyltransferase (R1292), EC 2.7.7.3
   ATP + pantetheine 4'-phosphate → 2 H+_p+1 + diphosphate + 3'-dephospho-CoA  (mitochondria)

56. 5-formethyltetrahydrofolate cyclo-ligase (R989), EC 6.3.3.2
   ATP + 5-formyltetrahydrofolic acid + H+_p+1 → phosphate + ADP + 5,10-methenyl-THF  (mitochondria)

57. L-1-pyrroline-3-hydroxy-5-carboxylate spontaneous conversion to L-4-hydroxyglutamate semialdehyde (R1194)
   H2O + H+_p+1 + 1-pyrroline-3-hydroxy-5-carboxylic acid → L-4-hydroxyglutamic semialdehyde  (mitochondria)

58. pyridoxal kinase (R1302), EC 2.7.1.35
   ATP + pyridoxal → ADP + pyridoxal 5'-phosphate  (cytoplasm)

59. pyrimidine-nucleoside phosphorylase (uracil) (R1308), EC 2.4.2.2, 2.4.2.3, 2.4.2.4
   phosphate + uridine ⇌ uracil + alpha-D-ribose 1-phosphate  (cytoplasm)

60. thiamine-phosphate kinase (R1342), EC 2.7.4.16, 2.7.4.9
   ATP + TMP → ADP + TDP  (cytoplasm)

61. thymidine kinase (ATP:thymidine) (R1347), EC 2.7.1.145, 2.7.1.21, 2.7.1.76
   ATP + thymidine → ADP + dTMP  (cytoplasm)

62. sedoheptulose bisphosphatase (R1383)
   sedoheptulose 1,7-bisphosphate + H2O → phosphate + sedoheptulose 7-phosphate  (cytoplasm)
   Genes: YALI1_D11686g [YALI1D11686g]

63. cis-aconitate(3-) to isocitrate (R1556), EC 4.2.1.3, 4.2.1.-
   H2O + cis-aconitate ⇌ isocitrate  (cytoplasm)
   Genes: YALI1_D11984g [YALI1D11984g] or YALI1_E17935g [YALI1E17935g]

64. succinyl-CoA:acetate CoA transferase (R1708), EC 3.1.2.1
   succinyl-CoA + acetate ⇌ acetyl-CoA + succinate  (mitochondria)
   Genes: COBRAProtein87 [YALI1E36437g]

65. uridine hydrolase (R1714), EC 3.2.2.3, 3.2.2.8
   H2O + uridine → uracil + D-ribose  (cytoplasm)
   Genes: YALI1_F05220g [YALI1F05220g]

66. DAG kinase (R1720)
   CTP + diglyceride → H+_p+1 + phosphatidate + CDP  (endosomal membrane)
   Genes: YALI1_F25444g [YALI1F25444g] Closed in the default model.

67. lysoPA phosphatase, cytoplasm (R1760)
   H2O + 1-acyl-sn-glycerol 3-phosphate → phosphate + 1-monoglyceride  (cytoplasm)
   Genes: YALI1_F34187g [YALI1F34187g]

68. lysoPA phosphatase, vacuolar membrane (R1761)
   H2O + 1-acyl-sn-glycerol 3-phosphate → phosphate + 1-monoglyceride  (vacuolar membrane)
   Genes: YALI1_B19107g [YALI1B19107g]

69. lysoPA phosphatase, Golgi membrane (R1762)
   H2O + 1-acyl-sn-glycerol 3-phosphate → phosphate + 1-monoglyceride  (Golgi membrane)
   Genes: YALI1_B19107g [YALI1B19107g]

70. PC phospholipase A2, lipid particle (R1767), EC 3.1.1.-
   H2O + phosphatidylcholine → H+_p+1 + fatty acid + 1-acylglycerophosphocholine  (lipid particle)
   Genes: YALI1_F13550g [YALI1F13550g]

71. PA kinase, vacuolar membrane (R1770)
   ATP + phosphatidate ⇌ ADP + 1,2-diacylglycerol 3-diphosphate  (vacuolar membrane)

72. 1-acyl-sn-gylcerol-3-phosphate acyltransferase (R1843), EC 2.3.1.51
   acyl-CoA + 1-acyl-sn-glycerol 3-phosphate → CoA + phosphatidate  (endosomal membrane)
   Genes: YALI1_E22736g [YALI1E22736g] or YALI1_F25951g [YALI1F25951g] Closed in the default model.

73. 1-acyl-sn-gylcerol-3-phosphate acyltransferase (R1846), EC 2.3.1.51, 3.1.1.-
   acyl-CoA + 1-acyl-sn-glycerol 3-phosphate → CoA + phosphatidate  (lipid particle)
   Genes: YALI1_E22736g [YALI1E22736g] or YALI1_F13550g [YALI1F13550g] or YALI1_D21511g [YALI1D21511g]

74. fatty-acid--CoA ligase (octadecadienoate), ER membrane (R1870)
   CoA + ATP + linoleate → diphosphate + AMP + linoleoyl-CoA  (endosomal membrane)
   Genes: YALI1_D22124g [YALI1D22124g]

75. fatty-acid--CoA ligase (octadecadienoate), lipid particle (R1871)
   CoA + ATP + linoleate → diphosphate + AMP + linoleoyl-CoA  (lipid particle)
   Genes: YALI1_D22124g [YALI1D22124g]

76. fatty-acid--CoA ligase (octadecadienoate), peroxisome (R1872)
   CoA + ATP + linoleate → AMP + diphosphate + linoleoyl-CoA  (peroxisome)
   Genes: YALI1_E19172g [YALI1E19172g]

77. glycerol transport, mm - cy (R1891)
   glycerol [mitochondrial membrane] ⇌ glycerol [cytoplasm]

78. L-asparaginase (R1901), EC 3.5.1.1, 3.5.1.38, 3.5.5.4
   H2O + L-asparagine ⇌ ammonium + L-aspartate  (cytoplasm)

79. 2-Deoxy-D-Ribose transport (R1982)
   2-deoxy-D-ribose [cytoplasm] ⇌ 2-Deoxy-D-Ribose [extracellular]
   Genes: YALI1_D23885g [YALI1D23885g]

80. Nucleoside-triphosphatase (ATP) (R_NTP1), EC 7.1.2.2
   ATP + H2O → ADP + phosphate  (cytoplasm)
   Genes: COBRAProtein663 [YALI1A09766g] or COBRAProtein94 [YALI1E41893g]

81. Oxaloacetate decarboxylase (R_OAADCm), EC 1.1.1.38
   oxaloacetate → CO2 + pyruvate  (mitochondria)
   Genes: COBRAProtein484 [YALI1E22303g]

82. Sphinganine phosphate lyase (SPHPL), EC 4.1.2.27
   sphinganine 1-phosphate [endoplasmic reticulum] ⇌ O-phosphoethanolamine [cytoplasm] + hexadecanal [cytoplasm]
   Genes: COBRAProtein583 [YALI1E33285g]

83. Glucose-6-phosphate phosphatase, edoplasmic reticular (R_G6PPer), EC 3.1.3.2
   D-glucose [cytoplasm] + phosphate [endoplasmic reticulum] ⇌ D-glucose 6-phosphate [cytoplasm] + H2O [endoplasmic reticulum]
   Genes: COBRAProtein94 [YALI1E41893g]

84. Nucleoside-triphosphatase (UTP) (R_NTP7), EC 3.1.3.2
   UTP + H2O → UDP + phosphate  (cytoplasm)
   Genes: COBRAProtein94 [YALI1E41893g]

85. Phosphogluconate phosphatase (R_GNP), EC 3.1.3.2
   D-gluconate [cytoplasm] + phosphate [cytoplasm] ⇌ 6-phospho-D-gluconate [cytoplasm] + H2O [peroxisome]
   Genes: COBRAProtein94 [YALI1E41893g]

86. Nucleoside diphosphatase  ADP (R_NDP1), EC 3.1.3.2
   ADP + H2O → AMP + phosphate  (cytoplasm)
   Genes: COBRAProtein94 [YALI1E41893g]

87. PGAM1 PhosHydro (R_PGAM1_PhosHydro), EC 3.1.3.2
   phosphoenolpyruvate + H2O → pyruvate + phosphate  (cytoplasm)
   Genes: COBRAProtein94 [YALI1E41893g]

88. Nucleoside-triphosphatase (GTP) (R_NTP3pp), EC 3.1.3.2
   GTP + H2O → GDP + phosphate  (cytoplasm)
   Genes: COBRAProtein94 [YALI1E41893g]

89. Biomass incorporation of L-valine_C5H11NO2 through charged tRNA (TRNA_BIOMASS_R798)
   Val-tRNA(Val) → Protein-incorporated L-valine_C5H11NO2 requirement (experimental B split) + tRNA(Val)  (cytoplasm)

90. Biomass incorporation of L-alanine_C3H7NO2 through charged tRNA (TRNA_BIOMASS_R129)
   Ala-tRNA(Ala) → Protein-incorporated L-alanine_C3H7NO2 requirement (experimental B split) + tRNA(Ala)  (cytoplasm)

91. Biomass incorporation of L-arginine_C6H14N4O2 through charged tRNA (TRNA_BIOMASS_R154)
   Arg-tRNA(Arg) → Protein-incorporated L-arginine_C6H14N4O2 requirement (experimental B split) + tRNA(Arg)  (cytoplasm)

92. Biomass incorporation of L-asparagine_C4H8N2O3 through charged tRNA (TRNA_BIOMASS_R157)
   Asn-tRNA(Asn) → Protein-incorporated L-asparagine_C4H8N2O3 requirement (experimental B split) + tRNA(Asn)  (cytoplasm)

93. Biomass incorporation of L-aspartate_C4H7NO4 through charged tRNA (TRNA_BIOMASS_R165)
   Asp-tRNA(Asp) → Protein-incorporated L-aspartate_C4H7NO4 requirement (experimental B split) + tRNA(Asp)  (cytoplasm)

94. Biomass incorporation of L-cysteine_C3H7NO2S through charged tRNA (TRNA_BIOMASS_R248)
   Cys-tRNA(Cys) → Protein-incorporated L-cysteine_C3H7NO2S requirement (experimental B split) + tRNA(Cys)  (cytoplasm)

95. Biomass incorporation of L-glutamine_C5H10N2O3 through charged tRNA (TRNA_BIOMASS_R336)
   Gln-tRNA(Gln) → Protein-incorporated L-glutamine_C5H10N2O3 requirement (experimental B split) + tRNA(Gln)  (cytoplasm)

96. Biomass incorporation of L-glutamate_C5H9NO4 through charged tRNA (TRNA_BIOMASS_R337)
   Glu-tRNA(Glu) → Protein-incorporated L-glutamate_C5H9NO4 requirement (experimental B split) + tRNA(Glu)  (cytoplasm)

97. Biomass incorporation of L-glycine_C2H5NO2 through charged tRNA (TRNA_BIOMASS_R368)
   Gly-tRNA(Gly) → Protein-incorporated L-glycine_C2H5NO2 requirement (experimental B split) + tRNA(Gly)  (cytoplasm)

98. Biomass incorporation of L-histidine_C6H9N3O2 through charged tRNA (TRNA_BIOMASS_R392)
   His-tRNA(His) → Protein-incorporated L-histidine_C6H9N3O2 requirement (experimental B split) + tRNA(His)  (cytoplasm)

99. Biomass incorporation of L-isoleucine_C6H13NO2 through charged tRNA (TRNA_BIOMASS_R493)
   Ile-tRNA(Ile) → Protein-incorporated L-isoleucine_C6H13NO2 requirement (experimental B split) + tRNA(Ile)  (cytoplasm)

100. Biomass incorporation of L-leucine_C6H13NO2 through charged tRNA (TRNA_BIOMASS_R522)
   Leu-tRNA(Leu) → Protein-incorporated L-leucine_C6H13NO2 requirement (experimental B split) + tRNA(Leu)  (cytoplasm)

101. Biomass incorporation of L-lysine_C6H14N2O2 through charged tRNA (TRNA_BIOMASS_R531)
   Lys-tRNA(Lys) → Protein-incorporated L-lysine_C6H14N2O2 requirement (experimental B split) + tRNA(Lys)  (cytoplasm)

102. Biomass incorporation of L-methionine_C5H11NO2S through charged tRNA (TRNA_BIOMASS_R547)
   Met-tRNA(Met) → Protein-incorporated L-methionine_C5H11NO2S requirement (experimental B split) + tRNA(Met)  (cytoplasm)

103. Biomass incorporation of L-phenylalanine_C9H11NO2 through charged tRNA (TRNA_BIOMASS_R625)
   Phe-tRNA(Phe) → Protein-incorporated L-phenylalanine_C9H11NO2 requirement (experimental B split) + tRNA(Phe)  (cytoplasm)

104. Biomass incorporation of L-proline_C5H9NO2 through charged tRNA (TRNA_BIOMASS_R673)
   Pro-tRNA(Pro) → Protein-incorporated L-proline_C5H9NO2 requirement (experimental B split) + tRNA(Pro)  (cytoplasm)

105. Biomass incorporation of L-serine_C3H7NO3 through charged tRNA (TRNA_BIOMASS_R723)
   Ser-tRNA(Ser) → Protein-incorporated L-serine_C3H7NO3 requirement (experimental B split) + tRNA(Ser)  (cytoplasm)

106. Biomass incorporation of L-threonine_C4H9NO3 through charged tRNA (TRNA_BIOMASS_R759)
   Thr-tRNA(Thr) → Protein-incorporated L-threonine_C4H9NO3 requirement (experimental B split) + tRNA(Thr)  (cytoplasm)

107. Biomass incorporation of L-tryptophan_C11H12N2O2 through charged tRNA (TRNA_BIOMASS_R771)
   Trp-tRNA(Trp) → Protein-incorporated L-tryptophan_C11H12N2O2 requirement (experimental B split) + tRNA(Trp)  (cytoplasm)

108. Biomass incorporation of L-tyrosine_C9H11NO3 through charged tRNA (TRNA_BIOMASS_R775)
   Tyr-tRNA(Tyr) → Protein-incorporated L-tyrosine_C9H11NO3 requirement (experimental B split) + tRNA(Tyr)  (cytoplasm)

109. 5'-nucleotidase (dUMP) (R984), EC 3.1.3.-, 3.1.3.2, 3.1.3.31, 3.1.3.5, 3.1.3.89
   H2O + dUMP → phosphate + 2'-deoxyuridine  (cytoplasm)

110. deoxyuridine kinase (ATP:deoxyuridine) (R1090), EC 2.7.1.145, 2.7.1.21
   ATP + 2'-deoxyuridine → ADP + dUMP  (cytoplasm)

111. DGPP phosphatase (R1759)
   H2O + 1,2-diacylglycerol 3-diphosphate → H+_p+1 + phosphate + phosphatidate  (Golgi membrane)
   Genes: YALI1_B19107g [YALI1B19107g]

112. PA kinase, Golgi membrane (R1769)
   ATP + phosphatidate ⇌ ADP + 1,2-diacylglycerol 3-diphosphate  (Golgi membrane)

113. lysoPE acyltransferase, lipid particle (R1766), EC 3.1.1.-
   acyl-CoA + 1-acylglycerophosphoethanolamine → CoA + phosphatidylethanolamine  (lipid particle)
   Genes: COBRAProtein924 [YALI1D20257g]

114. PE phospholipase A2, lipid particle (R1768), EC 3.1.1.-
   H2O + phosphatidylethanolamine → H+_p+1 + fatty acid + 1-acylglycerophosphoethanolamine  (lipid particle)
   Genes: YALI1_F13550g [YALI1F13550g]

Genes: YALI1_F11635g, YALI1_A21156g, COBRAProtein538, YALI1_A20611g, YALI1_C25093g, YALI1_B30275g, COBRAProtein601, YALI1_F15961g, YALI1_D04261g, YALI1_F39330g, YALI1_B05072g, YALI1_E17258g, YALI1_C09285g, YALI1_A12688g, COBRAProtein92, YALI1_E38701g, COBRAProtein94, YALI1_F30289g, YALI1_F33143g, COBRAProtein653, YALI1_F12969g, YALI1_F24171g, YALI1_D33465g, COBRAProtein679, COBRAProtein875, COBRAProtein119, YALI1_A16292g, YALI1_D33961g, COBRAProtein122, COBRAProtein123, YALI1_D11686g, YALI1_D11984g, YALI1_E17935g, COBRAProtein87, YALI1_F05220g, YALI1_F25444g, YALI1_B19107g, YALI1_F34187g, COBRAProtein924, YALI1_F13550g, YALI1_E22736g, YALI1_F25951g, YALI1_D21511g, YALI1_D22124g, YALI1_E19172g, YALI1_D23885g, COBRAProtein663, COBRAProtein257, COBRAProtein253, COBRAProtein481, COBRAProtein484, COBRAProtein583, COBRAProtein227